One subsystem of SRR9274610.asm1 (Gibbons-Lab/2021_microbiome_course_data), a genome-scale metabolic model of an organism or community that the file does not name: 36 reactions and 15 genes.
The model file names no subsystems; reactions are grouped by the subsystem or pathway that their identifiers have in BiGG, VMH, KEGG or MetaCyc, so a group may be only a fragment of its pathway.

- Acetyl-CoA + Tetradecanoyl-CoA (n-C14:0CoA) <=> 3-Oxohexadecanoyl-CoA + CoA in the cytosol. Acetyl-CoA C-acyltransferase (tetradecanoyl-CoA) (r) (EC 2.3.1.155, 2.3.1.16, 2.3.1.9), no gene assigned.
- Acetyl-CoA + ATP + Bicarbonate => ADP + H+ + Malonyl CoA + Phosphate in the cytosol. Acetyl-CoA carboxylase (EC 6.4.1.2), encoded by k141_125_184 or k141_41_27 or k141_41_28 or k141_95_110 or k141_95_111 or (k141_41_27 and k141_41_28) or (k141_41_27 and k141_41_29) or (k141_41_27 and k141_52_61) or (k141_41_27 and k141_95_109) or (k141_41_28 and k141_95_110) or (k141_41_27 and k141_41_29 and k141_52_61).
- Acyl carrier protein + Malonyl CoA <=> CoA + Malonyl-[acyl-carrier protein] in the cytosol. Malonyl-CoA-ACP transacylase (EC 2.3.1.-, 2.3.1.0, 2.3.1.39, 2.3.1.85, 2.3.1.86), encoded by k141_125_51 or (k141_104_158 and k141_125_51).
- FAD + Hexanoyl-CoA (n-C6:0CoA) <=> FADH2 + Trans-Hex-2-enoyl-CoA in the cytosol. Acyl-CoA dehydrogenase (hexanoyl-CoA) (EC 1.3.99.3), encoded by k141_171_58.
- (S)-3-Hydroxyhexanoyl-CoA <=> H2O + Trans-Hex-2-enoyl-CoA in the cytosol. 3-hydroxyacyl-CoA dehydratase (3-hydroxyhexanoyl-CoA) (EC 4.2.1.17, 4.2.1.74), encoded by k141_51_59.
- FAD + Octanoyl-CoA (n-C8:0CoA) <=> FADH2 + Trans-Oct-2-enoyl-CoA in the cytosol. Acyl-CoA dehydrogenase (octanoyl-CoA) (EC 1.3.3.6, 1.3.8.7, 1.3.8.8, 1.3.99.-, 1.3.99.3), encoded by k141_171_58.
- (S)-3-Hydroxyoctanoyl-CoA <=> H2O + Trans-Oct-2-enoyl-CoA in the cytosol. 3-hydroxyacyl-CoA dehydratase (3-hydroxyoctanoyl-CoA) (EC 4.2.1.17, 4.2.1.74), encoded by k141_51_59.
- Decanoyl-CoA (n-C10:0CoA) + FAD <=> Trans-Dec-2-enoyl-CoA + FADH2 in the cytosol. Acyl-CoA dehydrogenase (decanoyl-CoA) (EC 1.3.99.3), encoded by k141_171_58.
- (S)-3-Hydroxydecanoyl-CoA <=> Trans-Dec-2-enoyl-CoA + H2O in the cytosol. 3-hydroxyacyl-CoA dehydratase (3-hydroxydecanoyl-CoA) (EC 4.2.1.17, 4.2.1.74), encoded by k141_51_59.
- Dodecanoyl-CoA (n-C12:0CoA) + FAD <=> Trans-Dodec-2-enoyl-CoA + FADH2 in the cytosol. Acyl-CoA dehydrogenase (dodecanoyl-CoA) (EC 1.3.3.6, 1.3.8.7, 1.3.8.8, 1.3.99.-, 1.3.99.3), encoded by k141_171_58.
- (S)-3-Hydroxydodecanoyl-CoA <=> Trans-Dodec-2-enoyl-CoA + H2O in the cytosol. 3-hydroxyacyl-CoA dehydratase (3-hydroxydodecanoyl-CoA) (EC 4.2.1.17, 4.2.1.74), encoded by k141_51_59.
- FAD + Tetradecanoyl-CoA (n-C14:0CoA) <=> FADH2 + Trans-Tetradec-2-enoyl-CoA in the cytosol. Acyl-CoA dehydrogenase (tetradecanoyl-CoA) (EC 1.3.3.6, 1.3.8.7, 1.3.8.8, 1.3.8.9, 1.3.99.-, 1.3.99.3), encoded by k141_171_58.
- Tetradecenoyl-CoA (n-C14:1CoA) <=> Trans-Tetradec-2-enoyl-CoA in the cytosol. 3-cis-2-trans-enoyl-CoA isomerase (EC 5.3.3.8), encoded by k141_51_59.
- (S)-3-Hydroxytetradecanoyl-CoA <=> H2O + Trans-Tetradec-2-enoyl-CoA in the cytosol. 3-hydroxyacyl-CoA dehydratase (3-hydroxytetradecanoyl-CoA) (EC 4.2.1.17, 4.2.1.74), encoded by k141_51_59.
- FAD + Palmitoyl-CoA (n-C16:0CoA) <=> FADH2 + Trans-Hexadec-2-enoyl-CoA in the cytosol. Acyl-CoA dehydrogenase (hexadecanoyl-CoA) (EC 1.3.3.6, 1.3.8.7, 1.3.8.8, 1.3.8.9, 1.3.99.-, 1.3.99.3), encoded by k141_171_58.
- Hexadecenoyl-CoA (n-C16:1CoA) <=> Trans-Hexadec-2-enoyl-CoA in the cytosol. 3-cis-2-trans-enoyl-CoA isomerase (EC 5.3.3.8), encoded by k141_51_59.
- (S)-3-Hydroxyhexadecanoyl-CoA <=> H2O + Trans-Hexadec-2-enoyl-CoA in the cytosol. 3-hydroxyacyl-CoA dehydratase (3-hydroxyhexadecanoyl-CoA) (EC 4.2.1.17, 4.2.1.74), encoded by k141_51_59.
- FAD + Stearoyl-CoA (n-C18:0CoA) <=> FADH2 + Trans-Octadec-2-enoyl-CoA in the cytosol. Acyl-CoA dehydrogenase (octadecanoyl-CoA), encoded by k141_171_58.
- Octadecenoyl-CoA (n-C18:1CoA) <=> Trans-Octadec-2-enoyl-CoA in the cytosol. 3-cis-2-trans-enoyl-CoA isomerase (EC 5.3.3.8), encoded by k141_51_59.
- (S)-3-Hydroxyoctadecanoyl-CoA <=> H2O + Trans-Octadec-2-enoyl-CoA in the cytosol. 3-hydroxyacyl-CoA dehydratase (3-hydroxyoctadecanoyl-CoA) (EC 4.2.1.134, 4.2.1.17), encoded by k141_51_59.
- (S)-3-Hydroxybutanoyl-CoA <=> Crotonoyl-CoA + H2O in the cytosol. 3-hydroxyacyl-CoA dehydratase (3-hydroxybutanoyl-CoA) (EC 4.2.1.150, 4.2.1.17, 4.2.1.55), encoded by k141_51_59.
- Crotonoyl-CoA + FADH2 => Butanoyl-CoA + FAD in the cytosol. Acyl-CoA dehydrogenase (butanoyl-CoA), encoded by k141_171_58 or k141_171_59 or k141_171_60.
- Acetyl-CoA + Butanoyl-CoA <=> 3-Oxohexanoyl-CoA + CoA in the cytosol. Acetyl-CoA C-acyltransferase (butanoyl-CoA) (r) (EC 2.3.1.16, 2.3.1.9), no gene assigned.
- Butanoyl-CoA + FAD => Crotonoyl-CoA + FADH2 in the cytosol. Acyl-CoA dehydrogenase (butanoyl-CoA) (EC 1.3.3.6, 1.3.8.1, 1.3.8.7, 1.3.99.-, 1.3.99.3), encoded by k141_171_58.
- (S)-3-Hydroxybutanoyl-CoA + NAD+ => Acetoacetyl-CoA + H+ + NADH in the cytosol. 3-hydroxyacyl-CoA dehydrogenase (acetoacetyl-CoA) (EC 1.1.1.35), encoded by k141_48_69.
- (S)-3-Hydroxyhexanoyl-CoA + NAD+ => 3-Oxohexanoyl-CoA + H+ + NADH in the cytosol. 3-hydroxyacyl-CoA dehydrogenase (3-oxohexanoyl-CoA) (EC 1.1.1.211, 1.1.1.35), encoded by k141_48_69.
- (S)-3-Hydroxyoctanoyl-CoA + NAD+ => 3-Oxooctanoyl-CoA + H+ + NADH in the cytosol. 3-hydroxyacyl-CoA dehydrogenase (3-oxooctanoyl-CoA) (EC 1.1.1.211, 1.1.1.35), encoded by k141_48_69.
- (S)-3-Hydroxydecanoyl-CoA + NAD+ => 3-Oxodecanoyl-CoA + H+ + NADH in the cytosol. 3-hydroxyacyl-CoA dehydrogenase (3-oxodecanoyl-CoA) (EC 1.1.1.211, 1.1.1.35), encoded by k141_48_69.
- (S)-3-Hydroxydodecanoyl-CoA + NAD+ => 3-Oxododecanoyl-CoA + H+ + NADH in the cytosol. 3-hydroxyacyl-CoA dehydrogenase (3-oxododecanoyl-CoA) (EC 1.1.1.211, 1.1.1.35), encoded by k141_48_69.
- (S)-3-Hydroxytetradecanoyl-CoA + NAD+ => 3-Oxotetradecanoyl-CoA + H+ + NADH in the cytosol. 3-hydroxyacyl-CoA dehydrogenase (3-oxotetradecanoyl-CoA) (EC 1.1.1.211, 1.1.1.35), encoded by k141_48_69.
- (S)-3-Hydroxyhexadecanoyl-CoA + NAD+ => 3-Oxohexadecanoyl-CoA + H+ + NADH in the cytosol. 3-hydroxyacyl-CoA dehydrogenase (3-oxohexadecanoyl-CoA) (EC 1.1.1.211, 1.1.1.35), encoded by k141_48_69.
- Acetyl-CoA + Propanoyl-CoA <=> 3-Ocopentanoyl-CoA + CoA in the cytosol. Acetyl-CoA C-acyltransferase (3-oxovaleryl-CoA), no gene assigned.
- 3-Ocopentanoyl-CoA + H+ + NADH <=> 3-Hydroxypentoyl-CoA + NAD+ in the cytosol. 3-hydroxyacyl-CoA dehydrogenase (3-hydroxyacyl-CoA dehydrogenase (3-oxovaleryl-CoA)), encoded by k141_48_69.
- 3-Hydroxypentoyl-CoA <=> H2O + Pent-2-enoyl-CoA in the cytosol. 3-hydroxyacyl-CoA dehydratase (3-hydroxypentanoyl-CoA), encoded by k141_51_59.
- 3-Oxooctadecanoyl-CoA + H+ + NADH <=> (S)-3-Hydroxyoctadecanoyl-CoA + NAD+ in the cytosol. 3-hydroxyacyl-CoA dehydrogenase (3-oxooctadecanoyl-CoA), peroxisomal (EC 1.1.1.35), no gene assigned.
- (S)-3-Hydroxyoctadecanoyl-CoA + NAD+ => 3-Oxooctadecanoyl-CoA + H+ + NADH in the cytosol. 3-hydroxyacyl-CoA dehydrogenase (3-oxooctadecanoyl-CoA) (EC 1.1.1.35), encoded by k141_51_59.

Subsystem: Membrane Lipid Metabolism